Alanine and Aspartate Metabolism in Pseudomonas putida KT2440
Subsystem of lb-wt_transition_phaseContext_Model (extrevaro/e-merlin), a genome-scale metabolic model of Pseudomonas putida KT2440. It holds 8 reactions and 13 genes.
The model file names no subsystems; reactions are grouped by the subsystem or pathway that their identifiers have in BiGG, VMH, KEGG or MetaCyc, so a group may be only a fragment of its pathway.

1. L-asparaginase, EC 3.5.1.1, 3.5.1.38, 3.5.5.4
   L-Asparagine + H2O => L-Aspartate + Ammonium  (periplasm)
   Genes: PP_2453

2. Alanine racemase, EC 5.1.1.1
   L-Alanine <=> D-Alanine  (cytosol)
   Genes: PP_3722 or PP_5269

3. D-Amino acid dehydrogenase, EC 1.4.99.1
   D-Alanine + FAD + H2O => FADH2 + Ammonium + Pyruvate  (cytosol)
   Genes: PP_4434 or PP_5270

4. L-alanine transaminase, EC 2.6.1.2
   L-Alanine + 2-Oxoglutarate <=> L-Glutamate + Pyruvate  (cytosol)
   Genes: PP_0817 or PP_1872

5. Aspartate transaminase, EC 2.6.1.1
   2-Oxoglutarate + L-Aspartate <=> L-Glutamate + Oxaloacetate  (cytosol)
   Genes: PP_1972 or PP_3721

6. L-asparaginase, EC 3.5.1.1, 3.5.1.38, 3.5.5.4
   L-Asparagine + H2O => L-Aspartate + Ammonium  (cytosol)
   Genes: PP_0495 or PP_1160

7. Asparagine synthase (glutamine-hydrolysing), EC 6.3.5.4
   ATP C10H12N5O13P3 + L-Aspartate + L-Glutamine + H2O => AMP C10H12N5O7P + L-Asparagine + L-Glutamate + H+ + Diphosphate  (cytosol)
   Genes: PP_1750

8. L-aspartate oxidase, EC 1.4.3.16, 1.4.3.2
   L-Aspartate + H2O + O2 => Hydrogen peroxide + Oxaloacetate + Ammonium  (cytosol)
   Genes: PP_1426

Genes: PP_0495, PP_1160, PP_2453, PP_1750, PP_1426, PP_4434, PP_5270, PP_3722, PP_5269, PP_0817, PP_1872, PP_1972, PP_3721